One subsystem of AGORA2 Escherichia coli P0305260 9, a genome-scale metabolic model of Escherichia coli P0305260 9, version 2.01: 3 reactions.

- Cholate + NAD+ ⇌ 3alpha,12alpha-Dihydroxy-7-oxo-5beta-cholanate + H+ + NADH in the cytosol. 7-alpha-hydroxysteroid dehydrogenase, no gene assigned.
- Cholate [periplasm] + NAD+ [cytosol] ⇌ 3alpha,12alpha-Dihydroxy-7-oxo-5beta-cholanate [periplasm] + H+ [cytosol] + NADH [cytosol]. 7-alpha hydroxysteroid dehydrogenase, NAD+ dependent, cholate specific, periplasmatic, no gene assigned.
- chenodeoxycholate [periplasm] + NAD+ [cytosol] ⇌ 7-Dehydrochenodeoxycholate [periplasm] + H+ [cytosol] + NADH [cytosol]. 7-alpha hydroxysteroid dehydrogenase, NAD+ dependent, chenodeoxycholate specific, periplasmatic, no gene assigned.

Subsystem: Bile acid metabolism